Reactions with no subsystem in an organism or community that the file does not name (part 2 of 7)
Subsystem of KEGGModel (opencobra/cobratoolbox), a genome-scale metabolic model of an organism or community that the file does not name. It holds 1989 reactions.

reaction | equation | compartment | EC | gene rule | PMID
Lactose galactohydrolase | H2O + LACT <-> D-Glucose + gal | cytosol | - | - | -
Exo-1,3-beta-glucan glucohydrase, extracellular | H2O + G10477(n+1) <-> D-Glucose + G10477(n) | cytosol | - | - | -
phosphoramidate:hexose 1-phosphotransferase | D-Glucose + Phosphoramidate <-> NH3 + g1p | cytosol | - | - | -
alpha-D-Glucose-1-phosphate:alpha-D-glucose-1-phosphate | H2O + 2 g1p <-> 2 Phosphate + malt | cytosol | - | - | -
Acetyl-CoA:maltose O-acetyltransferase | malt + Acetyl-CoA <-> CoA + Acetyl-maltose | cytosol | - | - | -
6-(D-Glucose-1-phospho)-D-mannosylglycoprotein | H2O + Glycoprotein 6-(D-glucose-1-phospho)-D-mannose <-> g1p + Glycoprotein D-mannose | cytosol | - | - | -
UDPglucose:glycoprotein-D-mannose glucosephosphotransferase | udpg + Glycoprotein D-mannose <-> UMP C9H11N2O9P + Glycoprotein 6-(D-glucose-1-phospho)-D-mannose | cytosol | - | - | -
UDPgalactose:UDP-N-acetyl-D-glucosamine galactosephosphotransferase | UDPgalactose + UDP-N-acetyl-D-glucosamine <-> UMP C9H11N2O9P + UDP-N-acetyl-6-(D-galactose-1-phospho)-D-glucosamine | cytosol | - | - | -
UDP-sugar sugarphosphohydrolase | H2O + UDP-sugar <-> UMP C9H11N2O9P + beta-L-Aldose 1-phosphate | cytosol | - | - | -
ADP:alpha-D-aldose-1-phosphate adenylyltransferase | ADP C10H12N5O10P2 + beta-L-Aldose 1-phosphate <-> Phosphate + ADP-aldose | cytosol | - | - | -
NDP:alpha-D-aldose-1-phosphate nucleotidyltransferase | NDP + beta-L-Aldose 1-phosphate <-> Phosphate + NDP-aldose | cytosol | - | - | -
NTP:hexose-1-phosphate nucleotidyltransferase | NTP + beta-L-Aldose 1-phosphate <-> Diphosphate + NDP-hexose | cytosol | - | - | -
ADP-sugar sugarphosphohydrolase | H2O + ADP-sugar <-> AMP C10H12N5O7P + beta-L-Aldose 1-phosphate | cytosol | - | - | -
UTP:monosaccharide-1-phosphate uridylyltransferase | UTP C9H11N2O15P3 + beta-L-Aldose 1-phosphate <-> Diphosphate + UDP-sugar | cytosol | - | - | -
UDP-N-acetyl-D-glucosamine:lysosomal-enzyme | UDP-N-acetyl-D-glucosamine + Lysosomal-enzyme D-mannose <-> UMP C9H11N2O9P + Lysosomal-enzyme N-acetyl-D-glucosaminyl-phospho-D-mannose | cytosol | - | - | -
R06018 | Phosphate + G10477(n) <-> g1p + G10477(1) | cytosol | - | - | -
1,4-beta-D-oligo-D-glucan:phosphate alpha-D-glucosyltransferase | Phosphate + G10481(n) <-> g1p + G10481(1) | cytosol | - | - | -
1,4-alpha-D-glucan:phosphate alpha-D-glucosyltransferase | Phosphate + G10495(n) <-> g1p + G10495(1) | cytosol | - | - | -
1,4-alpha-D-glucan:1,6-alpha-D-glucan 6-alpha-D-glucosyltransferase | G10502(m) + G10495(n) <-> G10502(m+1) + G10495(1) | cytosol | - | - | -
alpha-D-Glucose-1-phosphate:alpha-D-glucose-1-phosphate | 2 g1p <-> 2 Phosphate + Maltose | cytosol | - | - | -
R06159 | Dextrin <-> Maltose + Amylose | cytosol | - | - | -
Acetyl-CoA:maltose O-acetyltransferase | Acetyl-CoA + Maltose <-> CoA + Acetyl-maltose | cytosol | - | - | -
R06158 | H2O + Dextrin <-> ALPHA-D-GLUCOSE + Amylose | cytosol | - | - | -
R06078 | H2O + G10477(n+1) <-> ALPHA-D-GLUCOSE + G10477(n) | cytosol | - | - | -
R06080 | H2O + Brachiose <-> 2 ALPHA-D-GLUCOSE | cytosol | - | - | -
R06199 | H2O + G10545(n+1) <-> ALPHA-D-GLUCOSE + G10545(n) | cytosol | - | - | -
1,3-beta-glucan synthase | UDP-glucose + G10477(n) <-> UDP + G10477(n+1) | cytosol | - | - | -
R06160 | H2O + Cyclomaltodextrin <-> Amylose | cytosol | - | - | -
R06185 | Phosphate + Dextrin <-> g1p + Amylose | cytosol | - | - | -
R06186 | Amylose <-> Dextrin | cytosol | - | - | -
R06157 | H2O + (Glc)1(*)1(Cer)1 <-> Ceramide + Dextrin | cytosol | - | - | -
Glycosyl-N-acylsphingosine glycohydrolase | H2O + Glycosyl-N-acylsphingosine <-> Sugar + Ceramide | cytosol | - | - | -
Oligoglycosylglucosylceramide glycohydrolase | H2O + Oligoglycosylglucosylceramide <-> Ceramide + Oligoglycosylglucose | cytosol | - | - | -
R06283 | H2O + 3'-LM1-NeuGc <-> Ceramide + nLc4 | cytosol | - | - | -
Sugar-phosphate phosphohydrolase | H2O + Sugar phosphate <-> Phosphate + Sugar | cytosol | - | - | -
Thioglucoside glucohydrolase | H2O + Thioglucoside <-> Sugar + Thiol | cytosol | - | - | -
Ubiquitin-C-terminal-thiolester hydrolase | H2O + Ubiquitin C-terminal thiolester <-> Thiol + Ubiquitin | cytosol | - | - | -
Ubiquitin:protein-lysine N -ligase (AMP-forming) | ATP C10H12N5O13P3 + Ubiquitin + Peptidyl-L-lysine <-> Diphosphate + AMP C10H12N5O7P + Protein N-ubiquityllysine | cytosol | - | - | -
Calmodulin:ubiquitin ligase (AMP-forming) | 2 ATP C10H12N5O13P3 + 2 Ubiquitin + Calmodulin <-> 2 Diphosphate + 2 AMP C10H12N5O7P + (Ubiquitin)n-calmodulin | cytosol | - | - | -
Protein-N(pai)-phosphohistidine:sugar N(pai)-phosphotransferase | Sugar + Protein N-pros-phosphohistidine <-> Sugar phosphate + Protein histidine | cytosol | - | - | -
ATP:protein-L-histidine N(pi)-phosphotransferase | ATP C10H12N5O13P3 + Protein histidine <-> ADP C10H12N5O10P2 + Protein N-pros-phosphohistidine | cytosol | - | - | -
Phosphoenolpyruvate:protein-L-histidine N-pros-phosphotransferase | pep + Protein histidine <-> pyr + Protein N-pros-phosphohistidine | cytosol | - | - | -
N5-(L-1-carboxyethyl)-L-ornithine:NADP+ oxidoreductase | H2O + NADP+ + N5-(L-1-Carboxyethyl)-L-ornithine <-> pyr + H+ + NADPH + Ornithine | cytosol | - | - | -
Bezoyl-CoA:L-ornithine N-benzoyltransferase | Ornithine + 2 Benzoyl-CoA <-> 2 CoA + L-Ornithuric acid | cytosol | - | - | -
L-Ornithine(L-lysine):2-oxoglutarate omega-aminotransferase | akg + Ornithine <-> H2O + glu-L + 3,4-Dihydro-2H-Pyrrole-2-carboxylate | cytosol | - | - | -
ATP:L-glutamate 1-phosphotransferase | ATP C10H12N5O13P3 + glu-L <-> ADP C10H12N5O10P2 + L-Glutamyl 1-phosphate | cytosol | - | - | -
L-Glutamate:oxygen oxidoreductase (deaminating) | H2O + O2 + glu-L <-> NH3 + h2o2 + akg | cytosol | - | - | -
2-Oxoglutarate:NADP+ 2-oxidoreductase (CoA-succinylating) | akg + CoA + NADP+ <-> CO2 + H+ + NADPH + Succinyl-CoA | cytosol | - | - | -
Succinyl-CoA:3-oxo-acid CoA-transferase | Succinyl-CoA + 3-Oxo acid <-> 3-Oxoacyl-CoA + succ | cytosol | - | - | -
S-Succinylglutathione hydrolase | H2O + S-Succinylglutathione <-> Reduced glutathione + succ | cytosol | - | - | -
glutathione:NAD+ oxidoreductase | NAD+ + 2 Reduced glutathione <-> H+ + NADH + Oxidized glutathione | cytosol | - | - | -
gluthathione:methylarsonate oxidoreductase | 2 Reduced glutathione + Methylarsonate <-> H2O + Oxidized glutathione + Methylarsonite | cytosol | - | - | -
(R)-Lactaldehyde:NAD+ oxidoreductase (glutathione-formylating) | NAD+ + Reduced glutathione + D-Lactaldehyde <-> H+ + NADH + (R)-S-Lactoylglutathione | cytosol | - | - | -
Glutathione:poly(4-glutamyl-cysteinyl)glycine | Reduced glutathione + [Glu(-Cys)]n-Gly <-> gly + [Glu(-Cys)]n+1-Gly | cytosol | - | - | -
Guanidinoacetate amidohydrolase | H2O + Guanidinoacetate <-> Urea CH4N2O + gly | cytosol | - | - | -
L-Kynurenine:glyoxylote aminotransferase (cyclizing) | glx + L Kynurenine C10H12N2O3 <-> gly + 4-(2-Aminophenyl)-2,4-dioxobutanoate | cytosol | - | - | -
N-Benzyloxycarbonylglycine urethanehydrolase | H2O + N-CBZ-glycine <-> CO2 + gly + Phenylcarbinol | cytosol | - | - | -
N(alpha)-Benzyloxycarbonyl-L-leucine urethanehydrolase | H2O + N(alpha)-Benzyloxycarbonyl-L-leucine <-> CO2 + L-Leucine + Phenylcarbinol | cytosol | - | - | -
Acetyl-CoA:L-leucine N-acetyltransferase | Acetyl-CoA + L-Leucine <-> CoA + N-Acetyl-L-leucine | cytosol | - | - | -
rxn12061 | L-Leucine <-> Isovaleric acid | cytosol | - | - | -
rxn12062 | L-Histidine + Isovaleric acid <-> Dolichotheline | cytosol | - | - | -
Cetraxate-benzyl-ester benzylhydrolase | H2O + Cetraxate benzyl ester <-> Phenylcarbinol + Cetraxate | cytosol | - | - | -
Aromatic-amino-acid:glyoxylate aminotransferase | glx + Aromatic amino acid <-> gly + Aromatic oxo acid | cytosol | - | - | -
Aromatic-amino-acid:2-oxoglutarate aminotransferase | akg + Aromatic amino acid <-> glu-L + Aromatic oxo acid | cytosol | - | - | -
rxn05793 | glu-L <-> Poly-gamma-D-glutamate | cytosol | - | - | -
10-Formyltetrahydrofolate:L-glutamate ligase (ADP-forming) | ATP C10H12N5O13P3 + glu-L + 10-Formyltetrahydrofolate <-> Phosphate + ADP C10H12N5O10P2 + 10-Formyl-THF-L-glutamate | cytosol | - | - | -
10-Formyltetrahydrofolyl L-glutamate:L-glutamate gamma-ligase | ATP C10H12N5O13P3 + glu-L + 10-Formyl-THF-L-glutamate <-> Phosphate + ADP C10H12N5O10P2 + 10-Formyl-THF-polyglutamate | cytosol | - | - | -
N-Long-chain-fatty-acyl-L-glutamate amidohydrolase | H2O + N-Long-chain-fatty-acyl-L-glutamate <-> glu-L + Long-chain carboxylate | cytosol | - | - | -
Long-chain carboxylate:CoA ligase (AMP-forming) | ATP C10H12N5O13P3 + CoA + Long-chain carboxylate <-> Diphosphate + AMP C10H12N5O7P + Acyl-CoA | cytosol | - | - | -
acyl-CoA:NAD+ trans-2-oxidoreductase | NAD+ + Acyl-CoA <-> H+ + NADH + trans-2-Enoyl-CoA | cytosol | - | - | -
Acyl-CoA:oxygen 2-oxidoreductase | O2 + Acyl-CoA <-> h2o2 + trans-2-Enoyl-CoA | cytosol | - | - | -
trans-2,3-didehydroacyl-CoA:NADP+ 4-oxidoreductase | NADP+ + trans-2-Enoyl-CoA <-> H+ + NADPH + trans,trans-2,3,4,5-Tetradehydroacyl-CoA | cytosol | - | - | -
acyl-CoA:NADP+ cis-2-oxidoreductase | NADP+ + Acyl-CoA <-> H+ + NADPH + cis-2,3-Dehydroacyl-CoA | cytosol | - | - | -
(3R)-3-Hydroxyacyl-CoA hydro-lyase | (R)-3-Hydroxyacyl-CoA <-> H2O + cis-2,3-Dehydroacyl-CoA | cytosol | - | - | -
Acid:CoA ligase (AMP-forming) | ATP C10H12N5O13P3 + CoA + Acid <-> Diphosphate + AMP C10H12N5O7P + Acyl-CoA | cytosol | - | - | -
Acyl-CoA:acetate CoA-transferase | ac + Acyl-CoA <-> Acetyl-CoA + Alkanate | cytosol | - | - | -
Acetyl-CoA:peptide Nalpha-acetyltransferase | Peptide + Acetyl-CoA <-> CoA + Nalpha-Acetylpeptide | cytosol | - | - | -
2-amino-4-ketopentanoate thiolase | Acetyl-CoA + D-Alanine <-> CoA + 2-Amino-4-oxopentanoate | cytosol | - | - | -
Acetyl-CoA:L-histidine N-acetyltransferase | Acetyl-CoA + L-Histidine <-> CoA + N-Acetyl-L-histidine | cytosol | - | - | -
Acetyl-CoA:citrate CoA-transferase | Acetyl-CoA + cit <-> ac + (3S)-Citryl-CoA | cytosol | - | - | -
Acetamide amidohydrolase | H2O + Acetamide <-> NH3 + ac | cytosol | - | - | -
Citrate oxaloacetate-lyase ((pro-3S)-CH2COO- -->acetate) | cit <-> oaa + ac | cytosol | - | - | -
aryl-ester hydrolase | ac + Phenol <-> H2O + PACT | cytosol | - | - | -
N-Acyl-O-acetylneuraminate O-acetylesterase | H2O + N-Acetyl-O-acetylneuraminate <-> ac + N-Acetylneuraminate | cytosol | - | - | -
Acetylsalicylate O-acetylhydrolase | H2O + Aspirin <-> ac + SALC | cytosol | - | - | -
salicylate synthase | chor <-> pyr + SALC | cytosol | - | - | -
3-Chloro-D-alanine chloride-lyase (deaminating) | H2O + 3-Chloro-D-alanine <-> NH3 + pyr + Cl- | cytosol | - | - | -
chloride:hydrogen-peroxide oxidoreductase | h2o2 + RH + Cl- <-> 2 H2O + RCl | cytosol | - | - | -
rxn05923 | NH3 + pyr + cl <-> H2O + 3-Chloro-L-alanine | cytosol | - | - | -
3-Chloro-L-alanine chloride-lyase (adding thioglycolate) | 3-Chloro-L-alanine + Thioglycolate <-> cl + L-Carbocisteine | cytosol | - | - | -
4-Chlorobenzoate chlorohydrolase | H2O + 4-Chlorobenzoate <-> H+ + cl + 4hbz | cytosol | - | - | -
L-2-Amino-4-chloropent-4-enoate chloride-lyase (deaminating) | H2O + L-2-Amino-4-chloropent-4-enoate <-> NH3 + cl + 2-Oxopent-4-enoate | cytosol | - | - | -
Bromochloromethane halidohydrolase | H2O + Bromochloromethane <-> 2 H+ + fald + cl + HBr | cytosol | - | - | -
2-Hydroxy-2-isopropylbutanedioate formaldehyde-lyase | 2dhp <-> fald + 3mob | cytosol | - | - | -
L-valine:NADP+ oxidoreductase (deaminating) | H2O + NADP+ + L-Valine <-> NH3 + H+ + NADPH + 3mob | cytosol | - | - | -
3-methyl-2-oxobutanoate:[dihydrolipoyllysine-residue | 3mob + Enzyme N6-(lipoyl)lysine <-> CO2 + Enzyme N6-(S-[2-methylpropanoyl]dihydrolipoyl)lysine | cytosol | - | - | -
Valine:(S)-3-methyl-2-oxopentanoate aminotransferase | L-Valine + 3mop <-> 3mob + L-Isoleucine | cytosol | - | - | -
N-Methyl-L-amino-acid:oxygen oxidoreductase (demethylating) | H2O + O2 + N-Methyl-L-amino acid <-> h2o2 + fald + L-Amino acid | cytosol | - | - | -
L-Amino-acid:oxygen oxidoreductase (deaminating) | H2O + O2 + L-Amino acid <-> NH3 + h2o2 + 2-Oxo acid | cytosol | - | - | -
2-Oxo-acid carboxy-lyase | 2-Oxo acid <-> CO2 + RCHO | cytosol | - | - | -
primary_alcohol:NADP+ oxidoreductase | NADP+ + 1-Alcohol <-> H+ + NADPH + RCHO | cytosol | - | - | -
Primary alcohol:oxygen oxidereductase | O2 + 1-Alcohol <-> h2o2 + RCHO | cytosol | - | - | -
Cyanohydrin benzaldehyde-lyase | Cyanohydrin <-> HCN + RCHO | cytosol | - | - | -
RCH2NH2:oxygen oxidoreductase(deaminating)(flavin-containing) | H2O + O2 + RCH2NH2 <-> NH3 + h2o2 + RCHO | cytosol | - | - | -
rxn07055 | H2O + O2 + Substituted amine <-> NH3 + h2o2 + RCHO | cytosol | - | - | -
aldehyde:ferredoxin oxidoreductase | H2O + 2 Oxidizedferredoxin + RCHO <-> 2 Reducedferredoxin + 2 H+ + Acid | cytosol | - | - | -
Reduced ferredoxin:dinitrogen oxidoreductase (ATP-hydrolysing) | 16 H2O + 16 ATP C10H12N5O13P3 + 8 Reducedferredoxin <-> 8 e- + 16 Phosphate + 16 ADP C10H12N5O10P2 + 8 Oxidizedferredoxin | cytosol | - | - | -
Reduced ferredoxin:H+ oxidoreductase | 2 Reducedferredoxin + 2 H+ <-> 2 Oxidizedferredoxin + h2 | cytosol | - | - | -
Ferredoxin:NADP+ oxidoreductase | 2 Reducedferredoxin + H+ + NADP+ <-> 2 Oxidizedferredoxin + NADPH | cytosol | - | - | -
R03569 | H2O + 2 Oxidizedferredoxin + P-Cresol <-> 2 Reducedferredoxin + O2 + 2 H+ + Toluol | cytosol | - | - | -
Hydrogen-sulfide:ferredoxin oxidoreductase | 3 H2O + 6 Oxidizedferredoxin + seln <-> 6 Reducedferredoxin + 8 H+ + slnt | cytosol | - | - | -
choline,reduced-ferredoxin:oxygen oxidoreductase | 2 Reducedferredoxin + O2 + 2 H+ + chol <-> H2O + 2 Oxidizedferredoxin + Betaine aldehyde hydrate | cytosol | - | - | -
Ferredoxin:NAD oxidoreductase | Reducedferredoxin + NAD+ <-> Oxidizedferredoxin + H+ + NADH | cytosol | - | - | -
3-(indol-3-yl)pyruvate:ferredoxin oxidoreductase | Oxidizedferredoxin + CoA + Indolepyruvate <-> Reducedferredoxin + CO2 + S-2-(Indol-3-yl)acetyl-CoA | cytosol | - | - | -
rxn02572 | Selenium <-> slnt | cytosol | - | - | -
AMP,sulfite:(acceptor) oxidoreductase | 2 Cytochrome c3+ + AMP C10H12N5O7P + slnt <-> 2 Cytochrome c2+ + Adenylylselenate | cytosol | - | - | -
Ferrocytochrome-c:hydrogen-peroxide oxidoreductase | h2o2 + 2 Cytochrome c2+ <-> 2 H2O + 2 Cytochrome c3+ | cytosol | - | - | -
Thiosulfate:ferricytochrome-c oxidoreductase | 2 Cytochrome c3+ + 2 H2S2O3 <-> 2 Cytochrome c2+ + Tetrathionate | cytosol | - | - | -
Ferrocytochrome-c:oxygen oxidoreductase | O2 + 4 H+ + 4 Cytochrome c2+ <-> 2 H2O + 4 Cytochrome c3+ | cytosol | - | - | -
Nitrite:(acceptor) oxidoreductase | H2O + 2 Cytochrome c3+ + no2 <-> 2 H+ + 2 Cytochrome c2+ + no3 | cytosol | - | - | -
Ubiquinol:ferricytochrome-c oxidoreductase | 2 Cytochrome c3+ + q8h2 <-> 2 H+ + 2 Cytochrome c2+ + q8 | cytosol | - | - | -
Polyvinyl-alcohol:(acceptor) oxidoreductase | Cytochrome c3+ + PVA <-> H+ + Cytochrome c2+ + Oxidized polyvinyl alcohol | cytosol | - | - | -
Ferrocytochrome-c:Fe3+ oxidoreductase | Cytochrome c2+ + fe3 <-> Cytochrome c3+ + Fe2+ | cytosol | - | - | -
Polyvinyl-alcohol:oxygen oxidoreductase | O2 + PVA <-> h2o2 + Oxidized polyvinyl alcohol | cytosol | - | - | -
NADH:ubiquinone oxidoreductase | NAD+ + q8h2 <-> H+ + NADH + q8 | cytosol | - | - | -
Nitrite:(acceptor) oxidoreductase | q8h2 + no3 <-> H2O + no2 + q8 | cytosol | - | - | -
Ferrocytochrome-c:oxygen oxidoreductase | H2O + Ferricytochrome c2 + no <-> H+ + no2 + Ferrocytochrome c2 | cytosol | - | - | -
Ferrocytochrome c2:oxygen oxidoreductase | O2 + 4 Ferrocytochrome c2 <-> 2 H2O + 4 Ferricytochrome c2 | cytosol | - | - | -
NADPH:ferricytochrome-c2 oxidoreductase | 2 Ferricytochrome c2 + NADPH <-> H+ + 2 Ferrocytochrome c2 + NADP+ | cytosol | - | - | -
nitrite oxidase | O2 + 2 no2 <-> 2 no3 | cytosol | - | - | -
nitric oxide, NAD(P)H2:oxygen oxidoreductase | 2 O2 + H+ + NADH + 2 no <-> NAD+ + 2 no3 | cytosol | - | - | -
nitric oxide, NADPH2:oxygen oxidoreductase | 2 O2 + H+ + NADPH + 2 no <-> NADP+ + 2 no3 | cytosol | - | - | -
3-aci-Nitropropanoate:oxygen oxidoreductase | h2o2 + no2 + msa <-> H2O + O2 + 3-aci-Nitropropanoate | cytosol | - | - | -
rxn06920 | 6 e- + 7 H+ + no2 + hqn <-> 3 H2O + p-Aminophenol | cytosol | - | - | -
hydroxylamine:ubiquinone oxidoreductase | H2O + Hydroxylamine + 2 q8 <-> no2 + 2 q8h2 | cytosol | - | - | -
Electron-transferring-flavoprotein:ubiquinone oxidoreductase | q8 + Reduced electron-transferring flavoprotein <-> q8h2 + Electron-transferring flavoprotein | cytosol | - | - | -
sn-glycerol 3-phosphate:ubiquinone oxidoreductase | q8 + Glycerol 3-phosphate <-> q8h2 + dhap | cytosol | - | - | -
R08650 | dhap + L-Aspartate 4-semialdehyde <-> 2 H2O + Phosphate + 3,4-AHBA | cytosol | - | - | -
ATP:adenylylsulfate 3'-phosphotransferase | ATP C10H12N5O13P3 + Adenylylselenate <-> ADP C10H12N5O10P2 + 3'-Phosphoadenylylselenate | cytosol | - | - | -
rxn11637 | NADPH + 3'-Phosphoadenylylselenate <-> H+ + NADP+ + pap + slnt | cytosol | - | - | -
3'-Phosphoadenylylsulfate:amine N-sulfotransferase | paps + Aniline <-> pap + Benzenamine sulfate | cytosol | - | - | -
3'-phosphoadenylyl-sulfate:[heparan sulfate]-glucosamineN-sulfotransferase | paps + [Heparan sulfate]-glucosamine <-> pap + [Heparan sulfate]-N-sulfoglucosamine | cytosol | - | - | -
3'-Phosphoadenylylsulfate:chondroitin 4'-sulfotransferase | paps + Chondroitin <-> pap + Chondroitin 4-sulfate | cytosol | - | - | -
3'-Phosphoadenylylsulfate:chondroitin 6'-sulfotransferase | paps + Chondroitin <-> pap + Chondroitin 6-sulfate | cytosol | - | - | -
3'-Phosphoadenylylsulfate:protein-tyrosine O-sulfotransferase | paps + Protein tyrosine <-> pap + Protein tyrosine-O-sulfate | cytosol | - | - | -
3'-Phosphoadenylylsulfate:amine N-sulfotransferase | paps + Substituted amine <-> pap + Sulfamate | cytosol | - | - | -
3'-Phosphoadenylylsulfate:cortisol 21-sulfotransferase | paps + Crtsl c <-> pap + Cortisol 21-sulfate | cytosol | - | - | -
3'-Phosphoadenylylsulfate:keratan 6'-sulfotransferase | paps <-> pap | cytosol | - | - | -
3'-Phosphoadenylylsulfate:galactosylsphingosine sulfotransferase | paps + Psychosine(1+); Galactosylsphingosine <-> pap + Psychosine sulfate | cytosol | - | - | -
3'-Phosphoadenylylsulfate:phenolic-steroid sulfotransferase | paps + Phenolic steroid <-> pap + Steroid O-sulfate | cytosol | - | - | -
3'-Phosphoadenylylsulfate:taurolithocholate sulfotransferase | paps + Taurolithocholate <-> pap + Taurolithocholate sulfate | cytosol | - | - | -
3'-Phosphoadenylylsulfate:L-tyrosine-methyl-ester sulfotransferase | paps + L-Tyrosine methyl ester <-> pap + L-Tyrosine methyl ester 4-sulfate | cytosol | - | - | -
3'-Phosphoadenylylsulfate:UDP-N-acetyl-D-galactosamine-4-sulfate | paps + UDP-N-acetyl-D-galactosamine 4-sulfate <-> pap + UDP-N-acetyl-D-galactosamine 4,6-bissulfate | cytosol | - | - | -
3'-Phosphoadenylylsulfate:triglucosyl-1-O-alkyl-2-O-acylglycerol | paps + alpha-D-Glucosyl-1,6-alpha-D-glucosyl-1,6-alpha-D-glucosyl-1,3-1-O- alkyl-2-O-acylglycerol <-> pap + 6-Sulfo-alpha-D-glucosyl-1,6-alpha-D-glucosyl-1,6-alpha-D-glucosyl- 1,3-1-O-alkyl-2-O-acylglycerol | cytosol | - | - | -
3'-phosphoadenylyl-sulfate:[heparan sulfate]-glucosamine | paps + Heparan sulfate alpha-D-glucosaminide <-> pap + [Heparan sulfate]-glucosamine 3-sulfate | cytosol | - | - | -
R06122 | paps + Ga2-Cer <-> pap + (Gal)2(S)1(Cer)1 | cytosol | - | - | -
3'-phosphoadenylyl-sulfate:glycolithocholate sulfotransferase | paps + Glycolithocholate <-> pap + Sulfoglycolithocholate | cytosol | - | - | -
3'-phosphoadenylyl-sulfate:dermatan 6'-sulfotransferase | paps + Dermatan <-> pap + Dermatan 6'-sulfate | cytosol | - | - | -
3'-phosphoadenylyl-sulfate:glycochenodeoxycholate 7-sulfotransferase | paps + Chenodeoxyglycocholate <-> pap + Glycochenodeoxycholate 7-sulfate | cytosol | - | - | -
3'-phosphoadenylyl-sulfate:5alpha-cholan-3alpha,7alpha,12alpha,24- | paps + Petromyzonol <-> pap + Petromyzonol 24-sulfate | cytosol | - | - | -
3'-phosphoadenosine 5'-phosphosulfate:5beta-scymnol sulfotransferase | paps + Scymnol <-> pap + 5beta-Scymnol sulfate | cytosol | - | - | -
3'-phosphoadenylyl-sulfate:desulfoglucosinolate sulfotransferase | paps + Desulfoglucosinolate <-> pap + Glucosinolate | cytosol | - | - | -
Reduced ferredoxin:dinitrogen oxidoreductase (ATP-hydrolysing) | 2 e- + 2 H+ <-> h2 | cytosol | - | - | -
Hydrogen:quinone oxidoreductase | h2 + mqn8 <-> mql8 | cytosol | - | - | -
Hydrogen:ferricytochrome-c3 oxidoreductase | 2 h2 + Ferricytochrome c3 <-> 4 H+ + Ferrocytochrome c3 | cytosol | - | - | -
Reduced ferredoxin:dinitrogen oxidoreductase (ATP-hydrolysing) | 2 e- + 2 H+ + Hydrazine <-> 2 NH3 | cytosol | - | - | -
Reduced ferredoxin:dinitrogen oxidoreductase (ATP-hydrolysing) | 2 e- + 2 H+ + N2 <-> Diimine | cytosol | - | - | -
Reduced ferredoxin:dinitrogen oxidoreductase (ATP-hydrolysing) | 2 e- + 2 H+ + Diimine <-> Hydrazine | cytosol | - | - | -
hydroxylamine:acceptor oxidoreductase | NH3 + Hydroxylamine <-> H2O + Hydrazine | cytosol | - | - | -
carbon monoxide dehydrogenase/acetyl-CoA synthase (CODH/ACS) | 2 e- + CO2 + 2 H+ <-> H2O + Carbon monoxide | cytosol | - | - | -
Carbon-monoxide:oxygen oxidoreductase | CO2 + h2o2 <-> H2O + O2 + Carbon monoxide | cytosol | - | - | -
carbon monoxide, water:cytochrome b-561 oxidoreductase | H2O + Carbon monoxide + 2 Ferricytochrome b-561 <-> CO2 + 2 H+ + 2 Ferrocytochrome b-561 | cytosol | - | - | -
Quinoline-3,4-diol 2,4-dioxygenase (carbon monoxide-forming) | O2 + Quinoline-3,4-diol <-> Carbon monoxide + Formylanthranilate | cytosol | - | - | -
Quinoline-3,4-diol 2,4-dioxygenase (carbon monoxide-forming) | O2 + Quinoline-3,4-diol <-> Carbon monoxide + Formylanthranilate | cytosol | - | - | -
2-Methylquinoline-3,4-diol 2,4-dioxygenase (carbon monoxide-forming) | O2 + 2-Methylquinoline-3,4-diol <-> Carbon monoxide + N-Acetylanthranilate | cytosol | - | - | -
2-Methylquinoline-3,4-diol 2,4-dioxygenase (carbon monoxide-forming) | O2 + 2-Methylquinoline-3,4-diol <-> Carbon monoxide + N-Acetylanthranilate | cytosol | - | - | -
rxn12123 | asp-L + N-Acetylanthranilate <-> Vasicine | cytosol | - | - | -
rxn12122 | anth + 1-Pyrroline <-> Vasicine | cytosol | - | - | -
acetyl-CoA:corrinoid protein O-acetyltransferase | H+ + Acetyl-CoA + Corrinoid <-> CoA + Carbon monoxide + Methylcorrinoid | cytosol | - | - | -
Acid:CoA ligase (GDP-forming) | GTP C10H12N5O14P3 + CoA + Acid <-> Phosphate + GDP C10H12N5O11P2 + Acyl-CoA | cytosol | - | - | -
Acyl-CoA:L-glutamine N-acyltransferase | L-Glutamine + Acyl-CoA <-> CoA + N-Acyl-L-glutamine | cytosol | - | - | -
Acyl-CoA:2-acylglycerol O-acyltransferase | Acyl-CoA + 2-Glyceride <-> CoA + 1,2-Diacyl-sn-glycerol | cytosol | - | - | -
1-Phosphatidyl-D-myo-inositol inositolphosphohydrolase | Phosphatidylinositol <-> 1,2-Diacyl-sn-glycerol + D-myo-Inositol 1,2-cyclic phosphate | cytosol | - | - | -
Triacylglycerol:3beta-hydroxysterol O-acyltransferase | Triglyceride + 3beta-Hydroxysterol <-> 1,2-Diacyl-sn-glycerol + 3beta-Hydroxysterol ester | cytosol | - | - | -
R05923 | Phosphatidylethanolamine + (GlcN)1(Ino(acyl)-P)1(Man)4(EtN)1(P)1 <-> 1,2-Diacyl-sn-glycerol + (GlcN)1(Ino(acyl)-P)1(Man)4(EtN)2(P)2 | cytosol | - | - | -
1D-myo-Inositol-1,2-cyclic-phosphate 2-inositolphosphohydrolase | H2O + D-myo-Inositol 1,2-cyclic phosphate <-> mi1p-D | cytosol | - | - | -
sn-Glycero-3-phospho-1-inositol inositolphosphohydrolase | H2O + g3pi <-> glyc + mi1p-D | cytosol | - | - | -
Glycerol-2-phosphate phosphohydrolase | H2O + Glycerol 2-phosphate <-> Phosphate + glyc | cytosol | - | - | -
Pyrophosphate:glycerol 1-phosphotransferase | Diphosphate + glyc <-> Phosphate + DL-Glyceryl 1-phosphate | cytosol | - | - | -
glycerol-1-phosphate phosphohydrolase | H2O + DL-Glyceryl 1-phosphate <-> Phosphate + glyc | cytosol | - | - | -
Glycerol hydro-lyase | glyc <-> H2O + Lactaldehyde | cytosol | - | - | -
lactaldehyde:NADP+ oxidoreductase | NADP+ + Lactaldehyde <-> H+ + NADPH + Methylglyoxal | cytosol | - | - | -
acetylacetone:oxygen oxidoreductase | O2 + Acetylacetone <-> Methylglyoxal + ac | cytosol | - | - | -
Acetyl-CoA:citramalate CoA-transferase | Acetyl-CoA + Citramalate <-> ac + L-Citramalyl-CoA | cytosol | - | - | -
O3-acetyl-L-serine:uracil 1-(2-amino-2-carboxyethyl)transferase | O-Acetyl-L-serine + ura <-> ac + Willardiine | cytosol | - | - | -
3beta-Hydroxyandrost-5-en-17-one acetaldehyde-lyase | H2O + NADP+ + ac + dhea <-> O2 + H+ + NADPH + 17alpha-Hydroxypregnenolone | cytosol | - | - | -
N-Acetyl-D-glucosaminylphosphatidylinositol acetyhydrolase | H2O + N-Acetyl-D-glucosaminylphosphatidylinositol <-> ac + D-Glucosaminylphosphatidylinositol | cytosol | - | - | -
glycoprotein-phosphatidylinositol phosphatidohydrolase | H2O + D-Glucosaminylphosphatidylinositol <-> 1,2-diacyl-sn-glycerol 3-phosphate + 6-(alpha-D-Glucosaminyl)-1D-myo-inositol | cytosol | - | - | -
2,3-Dehydroacyl-CoA:1-acyl-sn-glycerol-3-phosphate | Dehydroacyl-CoA + 1-Acyl-sn-glycerol 3-phosphate <-> CoA + 1,2-diacyl-sn-glycerol 3-phosphate | cytosol | - | - | -
Glycoprotein-phosphatidylinositol phosphatidohydrolase | H2O + Glycoprotein phosphatidylinositol <-> 1,2-diacyl-sn-glycerol 3-phosphate + Glycoprotein inositol | cytosol | - | - | -
acyl-ACP:1-acyl-sn-glycerol-3-phosphate 2-O-acyltransferase | 1-Acyl-sn-glycerol 3-phosphate + Acyl-[acyl-carrier protein] <-> 1,2-diacyl-sn-glycerol 3-phosphate + ACP | cytosol | - | - | -
Acyl-[acyl-carrier-protein]:malonyl-[acyl-carrier-protein] | Acyl-[acyl-carrier protein] + Malonyl-[acyl-carrier protein] <-> CO2 + ACP + 3-Oxoacyl-[acyl-carrier protein] | cytosol | - | - | -
long-chain-fatty-acid:[acyl-carrier-protein] ligase (AMP-forming) | ATP C10H12N5O13P3 + Acid + ACP <-> Diphosphate + AMP C10H12N5O7P + Acyl-[acyl-carrier protein] | cytosol | - | - | -
acyl-[acyl-carrier-protein]:NAD+ oxidoreductase | NAD+ + Acyl-[acyl-carrier protein] <-> H+ + NADH + trans-2,3-Dehydroacyl-[acyl-carrier protein] | cytosol | - | - | -
Acyl-[acyl-carrier protein]:NADP+ oxidoreductase (A-specific) | NADP+ + Acyl-[acyl-carrier protein] <-> H+ + NADPH + trans-2,3-Dehydroacyl-[acyl-carrier protein] | cytosol | - | - | -
acyl-[acyl-carrier protein]:S-adenosyl-L-methionine acyltranserase(lactone-forming, methylthioadenosine-releasing) | amet + Acyl-[acyl-carrier protein] <-> 5mta + ACP + N-Acyl-L-homoserine lactone | cytosol | - | - | -
S-Adenosyl-L-methionine hydrolase | H2O + amet <-> 5mta + L-Homoserine | cytosol | - | - | -
S-Adenosyl-L-methionine alkyltransferase (cyclizing) | amet <-> 5mta + 2-Aminobutan-4-olide | cytosol | - | - | -
S-Adenosyl-L-methionine:tRNA-uridine | amet + tRNA uridine <-> 5mta + tRNA 3-(3-amino-3-carboxypropyl)-uridine | cytosol | - | - | -
S-Adenosyl-L-methionine:nocardicin-E | amet + Nocardicin E <-> 5mta + Isonocardicin A | cytosol | - | - | -
N-butyryl-L-homoserine lactone synthase | amet + Butyryl-ACP <-> 5mta + ACP + N-Butyryl-L-homoserine lactone | cytosol | - | - | -
acyl-ACP:sn-glycerol-3-phosphate 1-O-acyltransferase | Glycerol 3-phosphate + Acyl-[acyl-carrier protein] <-> 1-Acyl-sn-glycerol 3-phosphate + ACP | cytosol | - | - | -
2,3-Dehydroacyl-CoA:sn-glycerol-3-phosphate O-acyltransferase | Dehydroacyl-CoA + Glycerol 3-phosphate <-> CoA + 1-Acyl-sn-glycerol 3-phosphate | cytosol | - | - | -
Isonocardicin A epimerase | Isonocardicin A <-> Nocardicin A | cytosol | - | - | -
N-acyl-L-homoserine-lactone lactonohydrolase | H2O + N-Acyl-L-homoserine lactone <-> N-Acyl-L-homoserine | cytosol | - | - | -
(3R)-3-Hydroxyacyl-[acyl-carrier-protein]:NAD+ oxidoreductase | NAD+ + (3R)-3-Hydroxyacyl-[acyl-carrier protein] <-> H+ + NADH + 3-Oxoacyl-[acyl-carrier protein] | cytosol | - | - | -
6-(alpha-D-glucosaminyl)-1-phosphatidyl-1D-myo-inositol | D-Glucosaminylphosphatidylinositol <-> 1,2-Diacyl-sn-glycerol + 6-(alpha-D-Glucosaminyl)-1D-myo-inositol 1,2-cyclic phosphate | cytosol | - | - | -
1,2-Diacyl-sn-glycerol acylhydrolase | H2O + 1,2-Diacyl-sn-glycerol <-> Fatty acid + 2-Glyceride | cytosol | - | - | -
2-Lysophosphatidylcholine acylhydrolase | 2 H2O + Lecithin <-> 2 Fatty acid + g3pc | cytosol | - | - | -
Glycerol-ester acylhydrolase | H2O + 2-Glyceride <-> Fatty acid + glyc | cytosol | - | - | -
O-Acylcarnitine acylhydrolase | H2O + O-Acylcarnitine <-> Fatty acid + crn | cytosol | - | - | -
Steryl-ester acylhydrolase | H2O + Steryl ester <-> Fatty acid + Sterol | cytosol | - | - | -
Plasmenylcholine 2-acylhydrolase | H2O + Plasmenylcholine <-> Fatty acid + 1-Alkenylglycerophosphocholine | cytosol | - | - | -
acyloxyacyl hydrolase | 2 H2O + 3-(Acyloxy)acyl group of bacterial toxin <-> 2 Fatty acid + 3-Hydroxyacyl group of bacterial toxin | cytosol | - | - | -
UDPglucose:sterol 3-O-beta-D-glucosyltransferase | udpg + Sterol <-> UDP C9H11N2O12P2 + Sterol 3-beta-D-glucoside | cytosol | - | - | -
UDPgalactose:sucrose 6F-alpha-D-galactosyltransferase | sucr + UDPgalactose <-> UDP C9H11N2O12P2 + Planteose | cytosol | - | - | -
UDPgalactose:sn-glycerol-3-phosphate 2-alpha-D-galactosyltransferase | UDPgalactose + Glycerol 3-phosphate <-> UDP C9H11N2O12P2 + 2-(alpha-D-Galactosyl)-sn-glycerol 3-phosphate | cytosol | - | - | -
UDPgalactose:sn-glycerol-3-phosphate 1-alpha-D-galactosyltransferase | UDPgalactose + Glycerol 3-phosphate <-> UDP C9H11N2O12P2 + alpha-D-Galactosyl-(1,1')-sn-glycerol 3-phosphate | cytosol | - | - | -
UDP-N-acetyl-D-glucosamine:dolichyl-phosphate | UDP-N-acetyl-D-glucosamine + Dolichyl phosphate <-> UDP C9H11N2O12P2 + Dolichyl N-acetyl-alpha-D-glucosaminyl phosphate | cytosol | - | - | -
UDP-D-xylose:dolichyl-phosphate D-xylosyltrtansferase | Dolichyl phosphate + UDP-xylose <-> UDP C9H11N2O12P2 + Dolichyl D-xylosyl phosphate | cytosol | - | - | -
Dolichyl-D-xylosyl-phosphate:protein D-xylosyltransferase | Dolichyl D-xylosyl phosphate + Protein serine <-> Dolichyl phosphate + D-Xylosylprotein | cytosol | - | - | -
Dolichyl-beta-D-mannosyl-phosphate dolichylphosphohydrolase | H2O + Dolichyl phosphate D-mannose, human liver homolog <-> man + Dolichyl phosphate | cytosol | - | - | -
Dolichyl-diphosphate:polyphosphate phosphotransferase | Dolichol diphosphate, human liver homolog <-> Dolichyl phosphate | cytosol | - | - | -
Dolichyl-phosphate-D-mannose:protein O-D-mannosyltransferase | Dolichyl phosphate D-mannose, human liver homolog + Protein serine <-> Dolichyl phosphate + O-D-Mannosylprotein | cytosol | - | - | -
Oligosaccharide-diphosphodolichol phosphodolichohydrolase | H2O + Oligosaccharide-PP-Dol <-> Dolichyl phosphate + Oligosaccharide phosphate | cytosol | - | - | -
rxn06835 | Dolichyl phosphate D-mannose, human liver homolog + (alpha-D-Mannosyl)8-beta-D-mannosyl-diacetylchitobiosyldiphosphodolichol, human liver homolog <-> Dolichyl phosphate + (alpha-D-Mannosyl)9-beta-D-mannosyl- diacetylchitobiosyldiphosphodolichol | cytosol | - | - | -
Mannitol:oxygen oxidoreductase (cyclizing) | O2 + mnl <-> h2o2 + man | cytosol | - | - | -
R06149 | H2O + G10509(n+1) <-> man + G10542(n) | cytosol | - | - | -
R06150 | H2O + (Man)1(*)2 <-> man + (Man)1(*)2 | cytosol | - | - | -
R06151 | H2O + (Man)1(*)2 <-> man + (Man)1(*)2 | cytosol | - | - | -
R06207 | H2O + G10532(n+1) <-> man + G10532(n) | cytosol | - | - | -
R06213 | GDP-mannose + G10532(n) <-> GDP + G10532(n+1) | cytosol | - | - | -
beta-D-mannoside mannohydrolase | H2O + beta-D-Mannoside <-> man + ROH | cytosol | - | - | -
Alkane,reduced-flaboprotein:oxygen oxidoreductase (RH-hydroxylating | O2 + RH + Reduced flavoprotein <-> H2O + Oxidized flavoprotein + ROH | cytosol | - | - | -
cytochrome P-450 reductase | H+ + NADPH + Oxidized flavoprotein <-> NADP+ + Reduced flavoprotein | cytosol | - | - | -
R08717 | H2O + (GlcNAc)1(Man)3 <-> man + (GlcNAc)1(Man)2 | cytosol | - | - | -
R08718_c | H2O + (GlcNAc)1(Man)2 <-> man + (GlcNAc)1(Man)1 | cytosol | - | - | -
rxn11558 | UDP-xylose <-> UDP C9H11N2O12P2 + Pentosan | cytosol | - | - | -
rxn11566 | UDP-L-arabinose <-> UDP C9H11N2O12P2 + Pentosan | cytosol | - | - | -
UDPglucose:pyridoxine 5'-O-beta-D-glucosyltransferase | udpg + Pyridoxine <-> UDP C9H11N2O12P2 + 5'-O-beta-D-Glucosylpyridoxine | cytosol | - | - | -
UDPglucose:arylamine N-D-glucosyltransferase | udpg + LPS <-> UDP C9H11N2O12P2 + alpha-D-Glucosyllipopolysaccharide | cytosol | - | - | -
UDPglucose:(-)-menthol O-beta-D-glucosyltransferase | udpg + L-Menthol <-> UDP C9H11N2O12P2 + (-)-Menthyl O-beta-D-glucoside | cytosol | - | - | -
UDP-N-acetyl-D-galactosamine:polypeptide N-acetylgalactosaminyl | UDP-N-acetyl-D-galactosamine + Polypeptide <-> UDP C9H11N2O12P2 + N-Acetyl-D-galactosaminyl-polypeptide | cytosol | - | - | -
UDPglucose:arylamine N-D-glucosyltransferase | udpg + Aniline <-> UDP C9H11N2O12P2 + N-D-Glucosylarylamine | cytosol | - | - | -
UDP-N-acetyl-D-glucosamine:phosphatidylinositol | UDP-N-acetyl-D-glucosamine + Phosphatidylinositol <-> UDP C9H11N2O12P2 + N-Acetyl-D-glucosaminylphosphatidylinositol | cytosol | - | - | -
UDPglucose:poly(ribitol-phosphate) beta-D-glucosyltransferase | udpg + (Ribitol phosphate)n <-> UDP C9H11N2O12P2 + beta-D-Glucosylpoly(ribitol phosphate) | cytosol | - | - | -
UDP-N-acetyl-D-glucosamine:poly(ribitol-phosphate) | UDP-N-acetyl-D-glucosamine + (Ribitol phosphate)n <-> UDP C9H11N2O12P2 + N-Acetyl-D-glucosaminyl-poly(ribitol phosphate) | cytosol | - | - | -
UDP-N-acetyl-D-glucosamine:beta-D-galactosyl-1,4-N-acetyl-D- | UDP-N-acetyl-D-glucosamine + beta-D-Galactosyl-1,4-N-acetyl-D-glucosaminyl-R <-> UDP C9H11N2O12P2 + N-Acetyl-beta-D-glucosaminyl-1,3-beta-D-galactosyl-1,4-N-acetyl-D- glucosaminyl-R | cytosol | - | - | -
UDP-N-acetyl-D-glucosamine:beta-D-galactosyl-1,4-N-acetyl-D- | UDP-N-acetyl-D-glucosamine + beta-D-Galactosyl-1,4-N-acetyl-D-glucosaminyl-R <-> UDP C9H11N2O12P2 + N-Acetyl-beta-D-glucosaminyl-1,6-beta-D-galactosyl-1,4-N-acetyl-D- glucosaminyl-R | cytosol | - | - | -
UDPgalactose:beta-D-galactosyl-1,4-N-acetyl-D-glucosaminide | UDPgalactose + beta-D-Galactosyl-1,4-N-acetyl-D-glucosaminyl-R <-> UDP C9H11N2O12P2 + alpha-D-Galactosyl-1,3-beta-D-galactosyl-1,4-N-acetyl-D- glucosaminyl-R | cytosol | - | - | -
UDPglucose:trans-4-hydroxycinnamate 4-O-beta-D-glucosyltransferase | udpg + 4-Coumarate <-> UDP C9H11N2O12P2 + 4-O-beta-D-Glucosyl-4-hydroxycinnamate | cytosol | - | - | -
UDPglucose:phosphopolyprenol D-glucosyltransferase | udpg + Polyprenyl phosphate <-> UDP C9H11N2O12P2 + Polyprenylphosphate-glucose | cytosol | - | - | -
UDPglucose:flavonol 3-O-D-glucosyltransferase | udpg + Flavonol <-> UDP C9H11N2O12P2 + Flavonol 3-O-D-glucoside | cytosol | - | - | -
UDP-L-rhamnose:flavonol-3-O-D-glucoside L-rhamnosyltransferase | Flavonol 3-O-D-glucoside + UDP-L-rhamnose <-> UDP C9H11N2O12P2 + Flavonol 3-O-rutinoside | cytosol | - | - | -
UDP-D-xylose:flavonol-3-O-glycoside D-xylosyltransferase | UDP-xylose + Flavonol 3-O-D-glycoside <-> UDP C9H11N2O12P2 + Flavonol 3-O-D-xylosylglycoside | cytosol | - | - | -
UDP-galactose:lactosylceramide 4II-alpha-D-galactosyltransferase | UDPgalactose + LacCer <-> UDP C9H11N2O12P2 + Trihexosylceramide | cytosol | - | - | -
Trihexosylceramide galactohydrolase | H2O + Trihexosylceramide <-> gal + LacCer | cytosol | - | - | -
CMP-N-acetylneuraminate:lactosylceramide | CMP-N-acetylneuraminate + LacCer <-> CMP C9H12N3O8P + Neu5Ac-alpha2->6Gal-beta1->4Glc-beta1->1'Cer | cytosol | - | - | -
CMP-N-acylneuraminate N-acylneuraminohydrolase | H2O + CMP-N-acylneuraminate <-> CMP C9H12N3O8P + N-Acylneuraminate | cytosol | - | - | -
N-Acylneuraminate-9-phosphate phosphohydrolase | H2O + N-Acylneuraminate 9-phosphate <-> Phosphate + N-Acylneuraminate | cytosol | - | - | -
CTP:N-acylneuraminate cytidylyltransferase | CTP C9H12N3O14P3 + N-Acylneuraminate <-> Diphosphate + CMP-N-acylneuraminate | cytosol | - | - | -
CDPribitol:poly(ribitol phosphate) ribitolphosphotransferase | CDP-ribitol <-> CMP C9H12N3O8P | cytosol | - | - | -
CMP-N-acetylneuraminate:beta-D-galactosyl-1,4-N-acetyl-beta-D-- | CMP-N-acetylneuraminate + N-Acetyllactosamine <-> CMP C9H12N3O8P + alpha-N-Acetylneuraminyl-2,6-beta-D-galactosyl-1,4-N-acetyl-beta-D- glucosamine | cytosol | - | - | -
CMP-N-acetylneuraminate:alpha-N-acetylneuraminyl-2,3-beta-D- | CMP-N-acetylneuraminate + alpha-N-Acetylneuraminyl-2,3-beta-D-galactosyl-R <-> CMP C9H12N3O8P + alpha-N-Acetylneuraminyl-2,8-alpha-N-acetylneuraminyl-2,3-beta-D- galactosyl-R | cytosol | - | - | -
CMP-N-acetylneuraminate:beta-D-galactoside | CMP-N-acetylneuraminate + beta-D-Galactosyl-1,3-N-acetyl-D-galactosaminyl-R <-> CMP C9H12N3O8P + alpha-N-Acetylneuraminyl-2,3-beta-D-galactosyl-1,3-N-acetyl-alpha-D- galactosaminyl-R | cytosol | - | - | -
CMP-N-acetylneuraminate:lactosylceramide | CMP-N-acetylneuraminate + GA2 <-> CMP C9H12N3O8P + GM2 | cytosol | - | - | -
rxn06750 | CMP-N-acetylneuraminate + GM2 <-> CMP C9H12N3O8P + GD2 | cytosol | - | - | -
CMP-N-acetylneuraminate:(alpha-N-acetylneuraminyl-2,3-beta-D- | CMP-N-acetylneuraminate + alpha-N-Acetylneuraminyl-2,3-beta-D-galactosyl-1,3-N-acetyl-D- galactosaminyl-R <-> CMP C9H12N3O8P + alpha-N-Acetylneuraminyl-2,3-beta-D-galactose-1,3-(alpha-N- acetylneuraminyl-2,6)-N-acetyl-D-galactosaminyl-R | cytosol | - | - | -
CMP-N-acetylneuraminate:alpha-N-acetylneuraminyl-2,3-beta-D- | CMP-N-acetylneuraminate + GA1 <-> CMP C9H12N3O8P + GM1 | cytosol | - | - | -